Lactobacillus casei strain Lbs2 (Tjmoutinho/Lactobacillus): Lysine biosynthesis
Organism: Lacticaseibacillus casei
8 reactions and 9 genes.
The model file names no subsystems; reactions are grouped by the subsystem or pathway that their identifiers have in BiGG, VMH, KEGG or MetaCyc, so a group may be only a fragment of its pathway.

reaction | equation | compartment | EC | gene rule | PMID
rxn03086_c: Acetyl-L,L-diaminopimelate aminotransferase | 2-Oxoglutarate + N-acetyl-LL-2,6-diaminopimelate <-> L-Glutamate + L-2-Acetamido-6-oxopimelate | cytosol | 2.6.1.- | 1582__SBML_DOT!SBML_DOT__peg_._2666 | -
rxn03030_c: Acetyl-CoA:L-2,3,4,5-tetrahydrodipicolinate N2-acetyltransferase | H2O + Acetyl-CoA + tetrahydrodipicolinate <-> CoA + L-2-Acetamido-6-oxopimelate | cytosol | 2.3.1.89 | 1582__SBML_DOT!SBML_DOT__peg_._1076 or 1582__SBML_DOT!SBML_DOT__peg_._2325 or 1582__SBML_DOT!SBML_DOT__peg_._2798 | -
rxn01972_c: N6-Acetyl-LL-2,6-diaminoheptanedioate amidohydrolase | H2O + N-acetyl-LL-2,6-diaminopimelate <-> Acetate + LL-2,6-Diaminopimelate | cytosol | 3.5.1.47 | 1582__SBML_DOT!SBML_DOT__peg_._2799 | -
rxn01974_c: LL-2,6-Diaminoheptanedioate 2-epimerase | LL-2,6-Diaminopimelate <-> meso-2,6-Diaminopimelate | cytosol | 5.1.1.7 | 1582__SBML_DOT!SBML_DOT__peg_._1886 or 1582__SBML_DOT!SBML_DOT__peg_._2323 | -
rxn00313_c: meso-2,6-diaminoheptanedioate carboxy-lyase (L-lysine-forming) | H+ + meso-2,6-Diaminopimelate <-> CO2 + L-Lysine | cytosol | 4.1.1.20 | 1582__SBML_DOT!SBML_DOT__peg_._1075 or 1582__SBML_DOT!SBML_DOT__peg_._2324 | -
rxn02011_c: UDP-N-acetylmuramoyl-L-alanyl-D-glutamate:(L)-meso-2,6-diaminoheptanedioate gamma-ligase (ADP-forming) | ATP + meso-2,6-Diaminopimelate + UDP-N-acetylmuramoyl-L-alanyl-D-glutamate -> ADP + Phosphate + H+ + UDP-N-acetylmuramoyl-L-alanyl-D-gamma-glutamyl-meso-2-6-diaminopimelate | cytosol | 6.3.2.13 | - | -
rxn03164_c: UDP-N-acetylmuramoyl-L-alanyl-D-glutamyl-meso-2,6-diaminoheptanedioate:D-alanyl-D-alanine ligase(ADP-forming) | ATP + Ala-Ala + UDP-N-acetylmuramoyl-L-alanyl-D-gamma-glutamyl-meso-2-6-diaminopimelate -> ADP + Phosphate + H+ + UDP-N-acetylmuramoyl-L-alanyl-D-glutamyl-6-carboxy-L-lysyl-D-alanyl- D-alanine | cytosol | 6.3.2.10, 6.3.2.15 | - | -
rxn03012_c: rxn03012 | L-2-Amino-6-oxopimelate -> H2O + H+ + tetrahydrodipicolinate | cytosol | 3.5.99.- | - | -

Genes: 1582__SBML_DOT!SBML_DOT__peg_._2666, 1582__SBML_DOT!SBML_DOT__peg_._1076, 1582__SBML_DOT!SBML_DOT__peg_._2325, 1582__SBML_DOT!SBML_DOT__peg_._2798, 1582__SBML_DOT!SBML_DOT__peg_._1886, 1582__SBML_DOT!SBML_DOT__peg_._2323, 1582__SBML_DOT!SBML_DOT__peg_._2799, 1582__SBML_DOT!SBML_DOT__peg_._1075, 1582__SBML_DOT!SBML_DOT__peg_._2324